KBase model GCF_000013365.1: Nitrogen metabolism
Organism: Rhodopseudomonas palustris HaA2
7 reactions and 11 genes.
The model file names no subsystems; reactions are grouped by the subsystem or pathway that their identifiers have in BiGG, VMH, KEGG or MetaCyc, so a group may be only a fragment of its pathway.

- H+ + H2CO3 ⇌ H2O + CO2 in the cytosol. carbonate hydro-lyase (carbon-dioxide-forming) (EC 4.2.1.1), encoded by RPB_RS23280 and RPB_RS23255 and RPB_RS01720.
- H+ + H2CO3 + Cyanate ⇌ CO2 + Carbamate in the cytosol. Cyanate C-N-lyase (EC 4.2.1.104), encoded by RPB_RS10340.
- 2 H+ + Carbamate ⇌ CO2 + NH3 in the cytosol. carbamate hydro-lyase (EC 3.5.1.110, 4.2.1.104), encoded by RPB_RS10340.
- 3 NADH + 5 H+ + Nitrite → 2 H2O + 3 NAD + NH3 in the cytosol. ammonium-hydroxide:NADP+ oxidoreductase (EC 1.6.6.-, 1.7.1.15, 1.7.1.4), encoded by RPB_RS08820 and RPB_RS08825 and RPB_RS08835.
- 2 H2O + NH3 + 6 Oxidizedferredoxin ⇌ 8 H+ + Nitrite + 6 Reducedferredoxin in the cytosol. Ammonia:ferredoxin oxidoreductase (EC 1.7.7.1), encoded by RPB_RS08830.
- 3 NADPH + 5 H+ + Nitrite → 2 H2O + 3 NADP + NH3 in the cytosol. Nitrite reductase (NAD(P)H) (EC 1.7.1.4), encoded by RPB_RS08835.
- 16 H2O + 16 ATP + N2 + 8 Reducedferredoxin ⇌ 16 ADP + 16 Phosphate + 2 NH3 + 6 H+ + 8 Oxidizedferredoxin + H2 in the cytosol. reduced ferredoxin:dinitrogen oxidoreductase (ATP-hydrolysing) (EC 1.18.6.1), encoded by RPB_RS04920 or RPB_RS04925 or RPB_RS04915.